One subsystem of Path2Models BMID000000141077, a genome-scale metabolic model of Helicobacter bizzozeronii (strain CIII-1): 4 reactions and 5 genes.
The model assigns no subsystems; reactions are grouped by the KEGG pathway of their KEGG reaction, so a group may be only a fragment of its pathway. Arrows are two-way because the pipeline did not curate directions.

- H2O + (2E)-Octadecenoyl-[acp] ⇌ 3-Hydroxyoctadecanoyl-[acp] in the intracellular. R07764 (EC 4.2.1.134), encoded by HBZC1_12860. KEGG R07764.
- H(+) + 3-Oxostearoyl-[acp] + NADPH ⇌ 3-Hydroxyoctadecanoyl-[acp] + NADP(+) in the intracellular. R07763 (EC 1.1.1.100), encoded by HBZC1_10250 or HBZC1_13260 or HBZC1_13930. KEGG R07763.
- H(+) + 3-oxooctadecanoyl-CoA(4-) + NADPH ⇌ 3-hydroxyoctadecanoyl-CoA(4-) + NADP(+) in the intracellular. R07759 (EC 1.1.1.-, 1.1.1.211, 1.1.1.330), encoded by HBZC1_10250 or HBZC1_13260 or HBZC1_13930. KEGG R07759.
- CO(2) + 3-Oxostearoyl-[acp] + holo-[acyl-carrier protein] ⇌ carboxyacetyl-[acyl-carrier protein] + palmitoyl-[acyl-carrier protein] in the intracellular. R07762 (EC 2.3.1.179, 2.3.1.199, 2.3.1.41), encoded by HBZC1_13910. KEGG R07762.

Subsystem: Biosynthesis of unsaturated fatty acids